Pantothenate and CoA biosynthesis - Ligilactobacillus salivarius UCC118
KEGG pathway lsl00770
Organism: Ligilactobacillus salivarius UCC118 (Prokaryotes > Bacteria > Bacilli > Ligilactobacillus)
The steps and any description are KEGG's general ones. This genome's genes are matched to them by orthology.
Class: Metabolism > Metabolism of cofactors and vitamins

[Coenzyme A biosynthesis, pantothenate => CoA (module M00120, complete in this genome)]
Step 1: Pantothenate => D-4'-Phosphopantothenate. ATP + Pantothenate <=> ADP + D-4'-Phosphopantothenate (R03018, EC 2.7.1.33). Catalysed by type I pantothenate kinase: coaA (LSL_1538).
Step 2: D-4'-Phosphopantothenate => (R)-4'-Phosphopantothenoyl-L-cysteine. CTP + D-4'-Phosphopantothenate + L-Cysteine <=> CMP + Diphosphate + (R)-4'-Phosphopantothenoyl-L-cysteine (R04231, EC 6.3.2.5). Catalysed by phosphopantothenoylcysteine decarboxylase / phosphopantothenate---cysteine ligase: LSL_0613.
Step 3: (R)-4'-Phosphopantothenoyl-L-cysteine => Pantetheine 4'-phosphate. (R)-4'-Phosphopantothenoyl-L-cysteine <=> Pantetheine 4'-phosphate + CO2 (R03269, EC 4.1.1.36). Catalysed by phosphopantothenoylcysteine decarboxylase / phosphopantothenate---cysteine ligase: LSL_0613.
Step 4: Pantetheine 4'-phosphate <=> Dephospho-CoA. ATP + Pantetheine 4'-phosphate <=> Diphosphate + Dephospho-CoA (R03035, EC 2.7.7.3). Catalysed by pantetheine-phosphate adenylyltransferase: coaD (LSL_0661).
Step 5: Dephospho-CoA => CoA. ATP + Dephospho-CoA <=> ADP + CoA (R00130, EC 2.7.1.24). Catalysed by dephospho-CoA kinase: coaE (LSL_0490).

[Further reactions]
* 2-Dehydropantoate <=> (R)-Pantoate. (R)-Pantoate + NADP+ <=> 2-Dehydropantoate + NADPH + H+ (R02472, EC 1.1.1.169). Catalysed by 2-dehydropantoate 2-reductase: apbA (LSL_1365).
* L-Valine <=> 3-Methyl-2-oxobutanoic acid. L-Valine + 2-Oxoglutarate <=> 3-Methyl-2-oxobutanoic acid + L-Glutamate (R01214, EC 2.6.1.42). Catalysed by branched-chain amino acid aminotransferase: ilvE (LSL_0063).
* CoA + Apo-[acyl-carrier protein] => Acyl-carrier protein + Adenosine 3',5'-bisphosphate. CoA + Apo-[acyl-carrier protein] <=> Adenosine 3',5'-bisphosphate + Acyl-carrier protein (R01625, EC 2.7.8.7). Catalysed by holo-[acyl-carrier protein] synthase: acpS (LSL_0357).
* Pyruvate => (S)-2-Acetolactate. (S)-2-Acetolactate + CO2 <=> 2 Pyruvate (R00226, EC 2.2.1.6). Catalysed by acetolactate synthase I/II/III large subunit: LSL_0186.
* Pantetheine => Pantetheine 4'-phosphate. ATP + Pantetheine <=> ADP + Pantetheine 4'-phosphate (R02971, EC 2.7.1.33). Catalysed by type I pantothenate kinase: coaA.
* N-((R)-Pantothenoyl)-L-cysteine => (R)-4'-Phosphopantothenoyl-L-cysteine. ATP + N-((R)-Pantothenoyl)-L-cysteine <=> ADP + (R)-4'-Phosphopantothenoyl-L-cysteine (R04391, EC 2.7.1.33). Catalysed by type I pantothenate kinase: coaA.

[Modules complete in this genome]
* Coenzyme A biosynthesis, pantothenate => CoA (M00120)
